AGORA2 Pseudomonas putida F1: Urea cycle
Organism: Pseudomonas putida F1
7 reactions and 11 genes.
Reactions are grouped by the subsystem they have in other AGORA2 strains.

1. N-acetylglutamate synthase (ACGS), EC 2.3.1.1
   Acetyl-CoA + L-glutamate → N-acetyl-L-glutamate(2-) + CoA + H+  (cytoplasm)
   Genes: 351746.6.4438_19_1.peg or 351746.6.4438_19_1.peg or 351746.6.5167_1.peg

2. Acetylornithine deacetylase, reversible (ACODAr), EC 3.5.1.14, 3.5.1.16
   N(2)-acetyl-L-ornithine + H2O ⇌ Acetate + Ornithine  (cytoplasm)
   Genes: 351746.6.1458_10.peg or 351746.6.1785_14.peg or 351746.6.232_14.peg or 351746.6.400.peg

3. ornithine carbamoyltransferase (OCBT), EC 2.1.3.3
   Carbamoyl phosphate + Ornithine ⇌ L-citrulline + H+ + phosphate  (cytoplasm)
   Genes: 351746.6.1042_21.peg or 351746.6.1126_21.peg

4. Ornithine Decarboxylase (ORNDC), EC 4.1.1.17
   H+ + Ornithine → CO2 + Putrescine  (cytoplasm)
   Genes: g.1033.peg.3096 or g.1033.peg.4759

5. Spermidine Synthase (SPMS), EC 2.5.1.16
   S-Adenosylmethioninamine + Putrescine → 5-Methylthioadenosine + H+ + Spermidine  (cytoplasm)

6. N-acetyl-g-glutamyl-phosphate reductase (AGPR), EC 1.2.1.38
   2-acetamido-5-oxopentanoate + NADP+ + phosphate ⇌ N-acetyl-L-gamma-glutamyl phosphate(3-) + H+ + NADPH  (cytoplasm)
   Genes: 351746.6.5273.peg

7. L-Glutamate 5-Semialdehyde Dehydratase (Spontaneous) (G5SADs)
   L-Glutamate 5-semialdehyde → 1-Pyrroline-5-carboxylate + H2O + H+  (cytoplasm)